Diaphorobacter-nitroreducens (paromita98/RECONSTRUCTION-OF-GENOME-SCALE-METABOLIC-MODEL): CARBOX-HYDROX-BUT-CYC
Organism: Diaphorobacter nitroreducens
58 reactions and 29 genes.

reaction | equation | compartment | EC | gene rule | PMID
rxn00248_c0: (S)-malate:NAD+ oxidoreductase | NAD + L-Malate <=> H+ + NADH + Oxaloacetate | cytosol | 1.1.1.37 | NZ_CP016278_1_504372_505355 | -
rxn00799_c0: (S)-malate hydro-lyase (fumarate-forming) | L-Malate <=> H2O + Fumarate | cytosol | 4.2.1.2 | NZ_CP016278_1_1583254_1581875 or NZ_CP016278_1_2167897_2166521 | -
rxn08527_c0: fumarate reductase | Fumarate + Menaquinol 8 => Succinate + Menaquinone 8 | cytosol | 1.3.5.1 | NZ_CP016278_1_500539_499844 | -
rxn00285_c0: Succinate:CoA ligase (ADP-forming) | ATP + CoA + Succinate <=> Phosphate + ADP + Succinyl-CoA | cytosol | 6.2.1.5 | (NZ_CP016278_1_3365944_3367101 or NZ_CP016278_1_3933684_3934316) and (NZ_CP016278_1_3367124_3368014 or NZ_CP016278_1_3932949_3934283) | -
rxn13706_c0: succinate dehydrogenase (menaquinol 7:0 proton) | Fumarate [cytosol] + mql7 [extracellular space] <=> Succinate [cytosol] + Menaquinone 7 [extracellular space] | several | 1.3.5.1 | NZ_CP016278_1_500539_499844 | -
rxn08528_c0: fumarate reductase | Fumarate + 2-Demethylmenaquinol 8 => Succinate + 2-Demethylmenaquinone 8 | cytosol | 1.3.5.1 | NZ_CP016278_1_500539_499844 | -
rxn10619_c0: fumarate reductase | Fumarate + Menaquinol6 => Succinate + Menaquinone6 | cytosol | 1.3.5.1, 1.3.5.4 | NZ_CP016278_1_500539_499844 | -
rxn13707_c0: succinate dehydrogenase (methylmenaquinol 7: 0proton) | Fumarate [cytosol] + methymenaquinol 7 [extracellular space] => Succinate [cytosol] + methylmenaquinone 7 [extracellular space] | several | 1.3.5.1 | NZ_CP016278_1_500539_499844 | -
rxn01451_c0: (S)-3-Hydroxybutanoyl-CoA:NAD+ oxidoreductase | NAD + (S)-3-Hydroxybutyryl-CoA <=> H+ + NADH + Acetoacetyl-CoA | cytosol | 1.1.1.35 | NZ_CP016278_1_3775333_3777411 or NZ_CP016278_1_683472_685577 | -
rxn00178_c0: Acetyl-CoA:acetyl-CoA C-acetyltransferase | 2 Acetyl-CoA <=> CoA + Acetoacetyl-CoA | cytosol | 2.3.1.9 | NZ_CP016278_1_1199726_1200907 or NZ_CP016278_1_1257000_1255831 or NZ_CP016278_1_2636002_2634809 or NZ_CP016278_1_3091537_3090332 or NZ_CP016278_1_3112547_3111384 or NZ_CP016278_1_3206280_3207449 or NZ_CP016278_1_3730617_3731780 or NZ_CP016278_1_3777578_3778768 or NZ_CP016278_1_3934413_3935609 or NZ_CP016278_1_685629_686795 or NZ_CP016278_1_824498_825670 | -
rxn01731_c0: Itaconate:CoA ligase (ADP-forming) | H+ + ATP + CoA + Itaconate <=> Phosphate + ADP + Itaconyl-CoA | cytosol | 6.2.1.5 | (NZ_CP016278_1_3365944_3367101 or NZ_CP016278_1_3933684_3934316) and (NZ_CP016278_1_3367124_3368014 or NZ_CP016278_1_3932949_3934283) | -
rxn02181_c0: 3-Hydroxypropionyl-CoA hydro-lyase | 3-Hydroxypropanoyl-CoA <=> H2O + Acrylyl-CoA | cytosol | 4.2.1.17 | NZ_CP016278_1_3775399_3777378 or NZ_CP016278_1_683529_685577 | -
rxn02888_c0: 3-Hydroxyisopentyl-CoA hydro-lyase | 3-Hydroxyisovaleryl-CoA <=> H2O + H+ + Dimethylacryloyl-CoA | cytosol | 4.2.1.17 | NZ_CP016278_1_3775399_3777378 or NZ_CP016278_1_683529_685577 | -
rxn02911_c0: (S)-3-Hydroxydodecanoyl-CoA hydro-lyase | (S)-3-Hydroxydodecanoyl-CoA <=> H2O + (2E)-Dodecenoyl-CoA | cytosol | 4.2.1.17 | NZ_CP016278_1_3775399_3777378 or NZ_CP016278_1_683529_685577 | -
rxn02934_c0: (2S,3S)-3-Hydroxy-2-methylbutanoyl-CoA hydro-liase | 2-methyl-3-hydroxy-butyryl-CoA <=> H2O + Tiglyl-CoA | cytosol | 4.2.1.17 | NZ_CP016278_1_3775399_3777378 or NZ_CP016278_1_683529_685577 | -
rxn13450_c0: Enoyl-CoA-hydratase-1 | H2O + H+ + Tiglyl-CoA <=> 3-Hydroxy-2-methyl-butyryl-CoA | cytosol | 4.2.1.17 | NZ_CP016278_1_3775399_3777378 or NZ_CP016278_1_683529_685577 | -
rxn02949_c0: (S)-3-Hydroxyisobutyryl-CoA hydro-lyase | H2O + Methacrylyl-CoA <=> (S)-3-Hydroxyisobutyryl-CoA | cytosol | 4.2.1.17 | NZ_CP016278_1_3775399_3777378 or NZ_CP016278_1_683529_685577 | -
rxn03239_c0: (S)-3-Hydroxyhexadecanoyl-CoA:NAD+ oxidoreductase | NAD + (S)-3-Hydroxyhexadecanoyl-CoA <=> H+ + NADH + 3-Oxopalmitoyl-CoA | cytosol | 1.1.1.35 | NZ_CP016278_1_3775333_3777411 or NZ_CP016278_1_683472_685577 | -
rxn03240_c0: (S)-3-Hydroxyhexadecanoyl-CoA hydro-lyase | (S)-3-Hydroxyhexadecanoyl-CoA <=> H2O + (2E)-Hexadecenoyl-CoA | cytosol | 4.2.1.17 | NZ_CP016278_1_3775399_3777378 or NZ_CP016278_1_683529_685577 | -
rxn03242_c0: (S)-3-Hydroxydodecanoyl-CoA:NAD+ oxidoreductase | NAD + (S)-3-Hydroxydodecanoyl-CoA <=> H+ + NADH + 3-Oxododecanoyl-CoA | cytosol | 1.1.1.35 | NZ_CP016278_1_3775333_3777411 or NZ_CP016278_1_683472_685577 | -
rxn03244_c0: (S)-Hydroxydecanoyl-CoA:NAD+ oxidoreductase | NAD + (S)-Hydroxydecanoyl-CoA <=> H+ + NADH + 3-Oxodecanoyl-CoA | cytosol | 1.1.1.35 | NZ_CP016278_1_3775333_3777411 or NZ_CP016278_1_683472_685577 | -
rxn03245_c0: (S)-Hydroxydecanoyl-CoA hydro-lyase | (S)-Hydroxydecanoyl-CoA <=> H2O + (2E)-Decenoyl-CoA | cytosol | 4.2.1.17 | NZ_CP016278_1_3775399_3777378 or NZ_CP016278_1_683529_685577 | -
rxn03246_c0: (S)-Hydroxyoctanoyl-CoA:NAD+ oxidoreductase | NAD + (S)-Hydroxyoctanoyl-CoA <=> H+ + NADH + 3-Oxooctanoyl-CoA | cytosol | 1.1.1.35 | NZ_CP016278_1_3775333_3777411 or NZ_CP016278_1_683472_685577 | -
rxn03247_c0: (S)-Hydroxyoctanoyl-CoA hydro-lyase | (S)-Hydroxyoctanoyl-CoA <=> H2O + (2E)-Octenoyl-CoA | cytosol | 4.2.1.17 | NZ_CP016278_1_3775399_3777378 or NZ_CP016278_1_683529_685577 | -
rxn03249_c0: (S)-Hydroxyhexanoyl-CoA:NAD+ oxidoreductase | NAD + (S)-Hydroxyhexanoyl-CoA <=> H+ + NADH + 3-Oxohexanoyl-CoA | cytosol | 1.1.1.35 | NZ_CP016278_1_3775333_3777411 or NZ_CP016278_1_683472_685577 | -
rxn00874_c0: butanoyl-CoA:acetyl-CoA C-butanoyltransferase | Acetyl-CoA + Butyryl-CoA <=> CoA + 3-Oxohexanoyl-CoA | cytosol | 2.3.1.9, 2.3.1.16 | NZ_CP016278_1_1199735_1200904 or NZ_CP016278_1_824498_825670 | -
rxn03250_c0: (S)-Hydroxyhexanoyl-CoA hydro-lyase | (S)-Hydroxyhexanoyl-CoA <=> H2O + (2E)-Hexenoyl-CoA | cytosol | 4.2.1.17 | NZ_CP016278_1_3775399_3777378 or NZ_CP016278_1_683529_685577 | -
rxn03287_c0: 3alpha,7alpha,24-trihydroxy-5beta-cholestanoyl-CoA:NAD+ oxidoreductase | NAD + 3alpha,7alpha,24-Trihydroxy-5beta-cholestanoyl-CoA <=> H+ + NADH + 3alpha,7alpha-Dihydroxy-5beta-24-oxocholestanoyl-CoA | cytosol | 1.1.1.35 | NZ_CP016278_1_3775333_3777411 or NZ_CP016278_1_683472_685577 | -
rxn03289_c0: 3alpha,7alpha,12alpha,24-tetrahydroxy-5beta-cholestanoyl-CoA:NAD+ oxidoreductase | NAD + 3alpha,7alpha,12alpha,24-Tetrahydroxy-5beta-cholestanoyl-CoA <=> H+ + NADH + 3alpha,7alpha,12alpha-Trihydroxy-5beta-24-oxocholestanoyl-CoA | cytosol | 1.1.1.35 | NZ_CP016278_1_3775333_3777411 or NZ_CP016278_1_683472_685577 | -
rxn15495_c0: 3alpha,7alpha,12alpha,24-tetrahydroxy-5beta-cholestanoyl-CoA:NAD+ oxidoreductase | NAD + (24R,25R)-3alpha,7alpha,12alpha,24-Tetrahydroxy-5beta-cholestan-26- oyl-CoA <=> H+ + NADH + 3alpha,7alpha,12alpha-Trihydroxy-5beta-24-oxocholestanoyl-CoA | cytosol | 1.1.1.35 | NZ_CP016278_1_3775333_3777411 or NZ_CP016278_1_683472_685577 | -
rxn03860_c0: (3S)-3-Hydroxyacyl-CoA:NAD+ oxidoreductase | NAD + (Hydroxymethylphenyl)succinyl-CoA <=> H+ + NADH + Benzoylsuccinyl-CoA | cytosol | 1.1.1.35 | NZ_CP016278_1_3775333_3777411 or NZ_CP016278_1_683472_685577 | -
rxn04274_c0: cis-2-Methyl-5-isopropylhexa-2,5-dienoyl-CoA hydro-lyase | H2O + cis-2-Methyl-5-isopropylhexa-2,5-dienoyl-CoA <=> 3-Hydroxy-2,6-dimethyl-5-methylene-heptanoyl-CoA | cytosol | 4.2.1.17 | NZ_CP016278_1_3775399_3777378 or NZ_CP016278_1_683529_685577 | -
rxn04275_c0: trans-2-Methyl-5-isopropylhexa-2,5-dienoyl-CoA hydro-lyase | H2O + trans-2-Methyl-5-isopropylhexa-2,5-dienoyl-CoA <=> 3-Hydroxy-2,6-dimethyl-5-methylene-heptanoyl-CoA | cytosol | 4.2.1.17 | NZ_CP016278_1_3775399_3777378 or NZ_CP016278_1_683529_685577 | -
rxn04750_c0: (S)-3-hydroxyacyl-CoA:NAD+ oxidoreductase | H+ + NADH + 3-Oxoadipyl-CoA => NAD + (3S)-3-Hydroxyadipyl-CoA | cytosol | 1.1.1.35 | NZ_CP016278_1_3775333_3777411 or NZ_CP016278_1_683472_685577 | -
rxn04751_c0: (3S)-3-hydroxyacyl-CoA hydro-lyase | H2O + 5-Carboxy-2-pentenoyl-CoA <=> H+ + (3S)-3-Hydroxyadipyl-CoA | cytosol | 4.2.1.17 | NZ_CP016278_1_3775399_3777378 or NZ_CP016278_1_683529_685577 | -
rxn06037_c0: (3S)-3-Hydroxyacyl-CoA:NAD+ oxidoreductase | NAD + (S)-3-Hydroxyacyl-CoA <=> H+ + NADH + 3-Oxoacyl-CoA | cytosol | 1.1.1.35 | NZ_CP016278_1_3775333_3777411 or NZ_CP016278_1_683472_685577 | -
rxn06216_c0: (3S)-3-Hydroxyacyl-CoA hydro-lyase | (S)-3-Hydroxyacyl-CoA <=> H2O + trans-2-Enoyl-CoA | cytosol | 4.2.1.17 | NZ_CP016278_1_3775399_3777378 or NZ_CP016278_1_683529_685577 | -
rxn06347_c0: (3R)-3-Hydroxyacyl-CoA hydro-lyase | (R)-3-Hydroxyacyl-CoA <=> H2O + cis-2,3-Dehydroacyl-CoA | cytosol | 4.2.1.17 | NZ_CP016278_1_3775399_3777378 or NZ_CP016278_1_683529_685577 | -
rxn06777_c0: (S)-3-Hydroxytetradecanoyl-CoA:NAD+ oxidoreductase | H+ + NADH + 3-Oxotetradecanoyl-CoA => NAD + (S)-3-Hydroxytetradecanoyl-CoA | cytosol | 1.1.1.35 | NZ_CP016278_1_3775333_3777411 or NZ_CP016278_1_683472_685577 | -
rxn03241_c0: (S)-3-Hydroxytetradecanoyl-CoA hydro-lyase | (S)-3-Hydroxytetradecanoyl-CoA <=> H2O + (2E)-Tetradecenoyl-CoA | cytosol | 4.2.1.17 | NZ_CP016278_1_3775399_3777378 or NZ_CP016278_1_683529_685577 | -
rxn07679_c0: rxn07679 | 3-Hydroxy-OPC8-CoA <=> H2O + trans-2-Enoyl-OPC8-CoA | cytosol | 4.2.1.17 | NZ_CP016278_1_3775399_3777378 or NZ_CP016278_1_683529_685577 | -
rxn07680_c0: rxn07680 | NAD + 3-Hydroxy-OPC8-CoA <=> H+ + NADH + 3-Oxo-OPC8-CoA | cytosol | 1.1.1.35 | NZ_CP016278_1_3775333_3777411 or NZ_CP016278_1_683472_685577 | -
rxn07683_c0: rxn07683 | 3-Hydroxy-OPC6-CoA <=> H2O + trans-2-Enoyl-OPC6-CoA | cytosol | 4.2.1.17 | NZ_CP016278_1_3775399_3777378 or NZ_CP016278_1_683529_685577 | -
rxn07684_c0: rxn07684 | NAD + 3-Hydroxy-OPC6-CoA <=> H+ + NADH + 3-Oxo-OPC6-CoA | cytosol | 1.1.1.35 | NZ_CP016278_1_3775333_3777411 or NZ_CP016278_1_683472_685577 | -
rxn07687_c0: rxn07687 | 3-Hydroxy-OPC4-CoA <=> H2O + trans-2-Enoyl-OPC4-CoA | cytosol | 4.2.1.17 | NZ_CP016278_1_3775399_3777378 or NZ_CP016278_1_683529_685577 | -
rxn07688_c0: rxn07688 | NAD + 3-Hydroxy-OPC4-CoA <=> H+ + NADH + 3-Oxo-OPC4-CoA | cytosol | 1.1.1.35 | NZ_CP016278_1_3775333_3777411 or NZ_CP016278_1_683472_685577 | -
rxn07882_c0: 3-hydroxy-5-methylhex-4-enoyl-CoA hydro-lyase | H2O + (2E)-5-Methylhexa-2,4-dienoyl-CoA <=> 3-Hydroxy-5-methylhex-4-enoyl-CoA | cytosol | 4.2.1.17 | NZ_CP016278_1_3775399_3777378 or NZ_CP016278_1_683529_685577 | -
rxn07883_c0: 3-hydroxy-5-methylhex-4-enoyl-CoA:NAD+ oxidoreductase | NAD + 3-Hydroxy-5-methylhex-4-enoyl-CoA <=> H+ + NADH + 5-Methyl-3-oxo-4-hexenoyl-CoA | cytosol | 1.1.1.35 | NZ_CP016278_1_3775333_3777411 or NZ_CP016278_1_683472_685577 | -
rxn08413_c0: 3-hydroxyacyl-CoA dehydratase (3-hydroxyoctadecanoyl-CoA) | (S)-3-Hydroxyoctadecanoyl-CoA <=> H2O + (2E)-Octadecenoyl-CoA | cytosol | 4.2.1.17 | NZ_CP016278_1_3775399_3777378 or NZ_CP016278_1_683529_685577 | -
rxn08700_c0: 3-hydroxyacyl-CoA dehydrogenase (3-oxooctadecanoyl-CoA) | NAD + (S)-3-Hydroxyoctadecanoyl-CoA => H+ + NADH + 3-Oxostearoyl-CoA | cytosol | 1.1.1.35 | NZ_CP016278_1_3775333_3777411 or NZ_CP016278_1_683472_685577 | -
rxn11152_c0: Enoyl-CoA hydratase | H2O + H+ + Methacrylyl-CoA <=> 3-Hydroxyisobutyryl-CoA | cytosol | 4.2.1.17 | NZ_CP016278_1_3775399_3777378 or NZ_CP016278_1_683529_685577 | -
rxn15510_c0: 3-Hydroxy-2-methylpropanoate:NAD+ oxidoreductase | NAD + (2R)-3-hydroxy-2-methylpropanoate <=> H+ + NADH + (2S)-2-methyl-3-oxopropanoate | cytosol | 1.1.1.35 | NZ_CP016278_1_3775333_3777411 or NZ_CP016278_1_683472_685577 or NZ_CP016278_1_1116333_1117208 | -
rxn16139_c0: 4-hydroxybutyrate:CoA ligase (AMP-forming) | ATP + CoA + 4-Hydroxybutanoate => PPi + H+ + AMP + 4-Hydroxybutyryl-CoA | cytosol | 6.2.1.40 | NZ_CP016278_1_291452_293074 or NZ_CP016278_1_676449_678056 | -
rxn00147_c0: ATP:pyruvate,water phosphotransferase | H2O + Pyruvate + ATP => Phosphate + 3 H+ + AMP + Phosphoenolpyruvate | cytosol | 2.7.9.2 | NZ_CP016278_1_414253_416619 | -
rxn00251_c0: phosphate:oxaloacetate carboxy-lyase (adding phosphate;phosphoenolpyruvate-forming) | H2O + CO2 + Phosphoenolpyruvate => Phosphate + H+ + Oxaloacetate | cytosol | 4.1.1.31 | NZ_CP016278_1_402583_405369 | -
rxn05938_c0: pyruvate ferredoxin oxidoreductase | H+ + CO2 + Acetyl-CoA + 2 Reducedferredoxin <=> Pyruvate + CoA + 2 Oxidizedferredoxin | cytosol | 1.2.7.1, 1.2.7.2 | - | -
rxn10951_c0: PDH2 | 2 H+ + Pyruvate + CoA + FMN => CO2 + Acetyl-CoA + FMNH2 | cytosol | 1.2.7.1, 1.2.7.2 | - | -
rxn05940_c0: 2-oxobutanoate:ferredoxin 2-oxidoreductase (CoA-propionylating) | CoA + 2-Oxobutyrate + 2 Oxidizedferredoxin => H+ + CO2 + Propionyl-CoA + 2 Reducedferredoxin | cytosol | 1.2.7.1, 1.2.7.2 | - | -